Gut microbiome atlas model msp_0154: Glycolysis / Gluconeogenesis
Organism: Fusicatenibacter saccharivorans (metagenomic species pangenome msp_0154)
21 reactions.
The model file names no subsystems; reactions are grouped by the subsystem or pathway that their identifiers have in BiGG, VMH, KEGG or MetaCyc, so a group may be only a fragment of its pathway.

1. ATP:oxaloacetate carboxy-lyase (transphosphorylating), EC 4.1.1.49
   ATP + Oxaloacetate + H+ => ADP + CO2 + Phosphoenolpyruvate  (cytosol)

2. ATP:pyruvate O2-phosphotransferase, EC 2.7.1.40
   ADP + Phosphoenolpyruvate => ATP + Pyruvate  (cytosol)

3. pyruvate:thiamin diphosphate acetaldehydetransferase, EC 1.2.4.1, 2.2.1.6, 4.1.1.1
   Pyruvate + TPP + H+ => CO2 + 2-Hydroxyethyl-ThPP  (cytosol)

4. (S)-Lactate:NAD+ oxidoreductase, EC 1.1.1.27
   NADH + Pyruvate + H+ => NAD + L-Lactate  (cytosol)

5. pyruvate:ferredoxin 2-oxidoreductase (CoA-acetylating), EC 1.2.7.1
   CoA + Pyruvate + 2 Oxidizedferredoxin => CO2 + Acetyl-CoA + 2 H+ + 2 Reducedferredoxin  (cytosol)

6. acetyl-CoA:enzyme N6-(dihydrolipoyl)lysine S-acetyltransferase, EC 2.3.1.12
   Acetyl-CoA + Dihydrolipoamide <=> CoA + S-Acetyldihydrolipoamide  (cytosol)

7. 2-Phospho-D-glycerate hydro-lyase, EC 4.2.1.11
   2-Phospho-D-glycerate <=> H2O + Phosphoenolpyruvate  (cytosol)

8. Ethanol:NADP+ oxidoreductase, EC 1.1.1.2, 1.1.1.71
   NADP + Ethanol <=> NADPH + H+ + Acetaldehyde  (cytosol)

9. Ethanol:NAD+ oxidoreductase, EC 1.1.1.1, 1.1.1.71
   NAD + Ethanol <=> NADH + H+ + Acetaldehyde  (cytosol)

10. alpha-D-Glucose 1-phosphate 1,6-phosphomutase, EC 5.4.2.2, 5.4.2.5
   Glucose-1-phosphate <=> D-glucose-6-phosphate  (cytosol)

11. alpha-D-Glucose 6-phosphate ketol-isomerase, EC 5.1.3.15, 5.3.1.9
   D-glucose-6-phosphate <=> beta-D-Glucose 6-phosphate  (cytosol)

12. beta-D-Glucose 6-phosphate ketol-isomerase, EC 5.3.1.9
   beta-D-Glucose 6-phosphate <=> D-fructose-6-phosphate  (cytosol)

13. D-Glyceraldehyde-3-phosphate ketol-isomerase, EC 5.3.1.1
   Glyceraldehyde3-phosphate <=> Glycerone-phosphate  (cytosol)

14. D-Glyceraldehyde-3-phosphate:NAD+ oxidoreductase(phosphorylating), EC 1.2.1.12, 1.2.1.13, 1.2.1.59
   NAD + Phosphate + Glyceraldehyde3-phosphate <=> NADH + 1,3-Bisphospho-D-glycerate  (cytosol)

15. ATP:3-phospho-D-glycerate 1-phosphotransferase, EC 2.7.2.3
   ADP + 1,3-Bisphospho-D-glycerate => ATP + H+ + 3-Phosphoglycerate  (cytosol)

16. 2-Phospho-D-glycerate 2,3-phosphomutase, EC 5.4.2.1, 5.4.2.4
   2-Phospho-D-glycerate <=> 3-Phosphoglycerate  (cytosol)

17. alpha-D-Glucose 1-epimerase, EC 5.1.3.3
   D-Glucose <=> beta-D-Glucose  (cytosol)

18. ATP:D-glucose 6-phosphotransferase, EC 2.7.1.1, 2.7.1.2
   ATP + beta-D-Glucose => ADP + beta-D-Glucose 6-phosphate  (cytosol)

19. Arbutin 6-phosphate glucohydrolase, EC 3.2.1.86
   H2O + Arbutin-6P => Quinol + beta-D-Glucose 6-phosphate  (cytosol)

20. Salicin 6-phosphate glucohydrolase, EC 3.2.1.86
   H2O + Salicin-6P => beta-D-Glucose 6-phosphate + Saligenin  (cytosol)

21. Protein-N(pai)-phosphohistidine:sugar N(pai)-phosphotransferase, EC 2.7.1.69
   D-Glucose + H+ + Protein N-pros-phosphohistidine => D-glucose-6-phosphate + Protein histidine  (cytosol)